One subsystem of 1134454.3 (emmamglass/PATHGENN), a genome-scale metabolic model of Cutibacterium acnes HL096PA1: 10 reactions and 19 genes.
The model file names no subsystems; reactions are grouped by the subsystem or pathway that their identifiers have in BiGG, VMH, KEGG or MetaCyc, so a group may be only a fragment of its pathway.
Identifiers like carc:NY10_1788 are KEGG genes, often of other species, which seem to stand in for this genome's matching genes.

1. Glyoxalase Ii, EC 3.1.2.6
   H2O + (R)-S-Lactoylglutathione <=> GSH + H+ + D-Lactate  (cytosol)
   Genes: carc:NY10_1788 or aeq:AEQU_1523 or paw:PAZ_c12170

2. D-Lactate Dehydrogenase, EC 1.1.1.28
   NAD + D-Lactate <=> NADH + Pyruvate + H+  (cytosol)
   Genes: xor:XOC_0827 or cac:CA_C2691 or panp:PSNIH2_07865 or cac:CA_C1543

3. Pyruvate:Ubiquinone Oxidoreductase, EC 1.2.5.1
   Ferricytochrome b1 + H2O + Pyruvate <=> Ferrocytochrome b1 + CO2 + Acetate + 2 H+  (cytosol)
   Genes: pac:PPA1468

4. ATP:acetate adenylyltransferase, EC 6.2.1.1
   Acetate + ATP => Acetyl adenylate + PPi  (cytosol)
   Genes: pra:PALO_06515 or msv:Mesil_1587 or acij:JS278_01937 or paw:PAZ_c09470

5. Acetyl Adenylate:Coa Acetyltransferase, EC 6.2.1.1
   CoA + Acetyl adenylate <=> AMP + Acetyl-CoA + H+  (cytosol)
   Genes: pra:PALO_06515 or msv:Mesil_1587 or acij:JS278_01937 or paw:PAZ_c09470

6. Acetyl-CoA hydrolase, EC 3.1.2.1
   H2O + Acetyl-CoA => CoA + Acetate + H+  (cytosol)
   Genes: rle:pRL90030

7. Ppdk, EC 2.7.9.1
   ATP + Phosphate + Pyruvate => PPi + AMP + Phosphoenolpyruvate + 2 H+  (cytosol)
   Genes: pak:HMPREF0675_5113

8. Phosphoenolpyruvate Carboxykinase (Pyrophosphate), EC 4.1.1.38
   PPi + Oxaloacetate <=> Phosphate + CO2 + Phosphoenolpyruvate  (cytosol)
   Genes: pach:PAGK_2242

9. NTP:pyruvate O2-phosphotransferase, EC 2.7.1.40
   NTP + Pyruvate <=> NDP + Phosphoenolpyruvate + H+  (cytosol)
   Genes: pak:HMPREF0675_3837

10. 'malic' enzyme, EC 1.1.1.38, 1.1.1.39
   NAD + L-Malate <=> NADH + CO2 + Pyruvate  (cytosol)
   Genes: mmar:MODMU_0218 or pacc:PAC1_04700 or pach:PAGK_0335

Subsystem: Pyruvate metabolism